EColiCore2 (ECC2) (klamt-lab/straindesign): Histidine metabolism
Organism: an organism or community that the file does not name
10 reactions.
The model file names no subsystems; reactions are grouped by the subsystem or pathway that their identifiers have in BiGG, VMH, KEGG or MetaCyc, so a group may be only a fragment of its pathway.

- ATP + alpha-D-Ribose5-phosphate <-> AMP + H+ + 5-Phospho-alpha-D-ribose1-diphosphate in the cytosol. Phosphoribosylpyrophosphate synthetase (EC 2.7.6.1), no gene assigned.
- ATP + 5-Phospho-alpha-D-ribose1-diphosphate -> Diphosphate + 1-(5-Phosphoribosyl)-ATP in the cytosol. ATP phosphoribosyltransferase (EC 2.4.2.17), no gene assigned.
- H2O + 1-(5-Phosphoribosyl)-ATP -> H+ + Diphosphate + 1-(5-Phosphoribosyl)-AMP in the cytosol. Phosphoribosyl-ATP pyrophosphatase (EC 3.6.1.31), no gene assigned.
- H2O + 1-(5-Phosphoribosyl)-AMP -> 1-(5-Phosphoribosyl)-5-[(5-phosphoribosylamino)methylideneamino]imidazole-4-carboxamide in the cytosol. Phosphoribosyl-AMP cyclohydrolase (EC 3.5.4.19), no gene assigned.
- 1-(5-Phosphoribosyl)-5-[(5-phosphoribosylamino)methylideneamino]imidazole-4-carboxamide <-> 5-[(5-phospho-1-deoxyribulos-1-ylamino)methylideneamino]-1-(5-phosphoribosyl)imidazole-4-carboxamide in the cytosol. 1-(5-phosphoribosyl)-5-[(5-phosphoribosylamino)methylideneamino)imidazole-4-carboxamide isomerase (EC 5.3.1.16), no gene assigned.
- L-Glutamine + 5-[(5-phospho-1-deoxyribulos-1-ylamino)methylideneamino]-1-(5-phosphoribosyl)imidazole-4-carboxamide -> 5-Amino-1-(5-Phospho-D-ribosyl)imidazole-4-carboxamide + D-erythro-1-(Imidazol-4-yl)glycerol3-phosphate + L-Glutamate + H+ in the cytosol. Imidazole-glycerol-3-phosphate synthase (EC 2.4.2.-, 4.1.3.-, 4.3.2.), no gene assigned.
- D-erythro-1-(Imidazol-4-yl)glycerol3-phosphate -> H2O + 3-(Imidazol-4-yl)-2-oxopropylphosphate in the cytosol. Imidazoleglycerol-phosphate dehydratase (EC 4.2.1.19), no gene assigned.
- L-Glutamate + 3-(Imidazol-4-yl)-2-oxopropylphosphate -> 2-Oxoglutarate + L-Histidinolphosphate in the cytosol. Histidinol-phosphate transaminase (EC 2.6.1.9), no gene assigned.
- H2O + L-Histidinolphosphate -> L-Histidinol + Phosphate in the cytosol. Histidinol-phosphatase (EC 3.1.3.15), no gene assigned.
- H2O + L-Histidinol + 2 Nicotinamideadeninedinucleotide -> 3 H+ + L-Histidine + 2 Nicotinamideadeninedinucleotide-reduced in the cytosol. Histidinol dehydrogenase (EC 1.1.1.23), no gene assigned.